Pool reactions in Homo sapiens
Subsystem of blankName (saracardoso/Metabolic_Models), a genome-scale metabolic model of Homo sapiens. It holds 25 reactions and 19 genes.

1. MAR00010, EC 3.1.1.23
   1-acylglycerol-VLDL pool + H2O => glycerol + fatty acid-VLDL pool  (cytosol)
   Genes: MGLL or ABHD12 or ABHD6

2. MAR00011
   0.5 fatty acid-chylomicron pool + 0.5 fatty acid-VLDL pool => fatty acid-uptake pool  (extracellular) Closed in the default model.

3. MAR00012
   fatty acid-uptake pool => 0.0001 (10Z)-heptadecenoic acid + 0.0001 (11Z,14Z)-eicosadienoic acid + 0.0001 (11Z,14Z,17Z)-eicosatrienoic acid + 0.0001 (13Z)-eicosenoic acid + 0.0001 (13Z)-octadecenoic acid + 0.0001 (13Z,16Z)-docosadienoic acid + 0.0001 (4Z,7Z,10Z,13Z,16Z)-DPA + 0.0001 (6Z,9Z)-octadecadienoic acid + 0.0001 (6Z,9Z,12Z,15Z,18Z)-TPA + 0.0001 (6Z,9Z,12Z,15Z,18Z,21Z)-THA + 0.0001 (7Z)-octadecenoic acid + 0.0001 (7Z)-tetradecenoic acid + 0.0001 (9E)-tetradecenoic acid + 0.0001 (9Z,12Z,15Z,18Z)-TTA + 0.0001 (9Z,12Z,15Z,18Z,21Z)-TPA + 0.0001 10,13,16,19-docosatetraenoic acid + 0.0001 10,13,16-docosatriynoic acid + 0.0001 12,15,18,21-tetracosatetraenoic acid + 0.0001 13,16,19-docosatrienoic acid + 0.0001 7-palmitoleic acid + 0.0001 8,11-eicosadienoic acid + 0.0001 9-eicosenoic acid + 0.0001 9-heptadecylenic acid + 0.0001 adrenic acid + 0.0082 arachidonate + 0.0001 behenic acid + 0.0001 cerotic acid + 0.0001 cis-cetoleic acid + 0.0001 cis-erucic acid + 0.0001 cis-gondoic acid + 0.0001 cis-vaccenic acid + 0.0041 DHA + 0.002 dihomo-gamma-linolenate + 0.0001 DPA + 0.0001 eicosanoate + 0.0001 elaidate + 0.001 EPA + 0.0001 gamma-linolenate + 0.0001 henicosanoic acid + 0.0001 lauric acid + 0.0001 lignocerate + 0.1535 linoleate + 0.0092 linolenate + 0.0001 margaric acid + 0.0001 mead acid + 0.0338 myristic acid + 0.0001 nervonic acid + 0.0001 nonadecylic acid + 0.3837 oleate + 0.0001 omega-3-arachidonic acid + 0.3015 palmitate + 0.0522 palmitolate + 0.0001 pentadecylic acid + 0.0001 physeteric acid + 0.046 stearate + 0.0001 stearidonic acid + 0.0001 tricosanoic acid + 0.0001 tridecylic acid + 0.0001 ximenic acid  (extracellular) Closed in the default model.

4. MAR00013, EC 3.1.1.34
   HDL => 20 cholesterol + 160 cholesterol-ester pool + HDL remnant  (extracellular)
   Genes: LPL Closed in the default model.

5. MAR00014, EC 3.1.1.34
   LDL => 680 cholesterol + 1515 cholesterol-ester pool + LDL remnant  (extracellular)
   Genes: LPL Closed in the default model.

6. MAR00477
   2 bile-PC pool + PC-LD pool + PE-LD pool => phospholipids extracellular pool  (extracellular) Closed in the default model.

7. MAR01185
   4(R)-hydroxy-dodec-(6Z)-enoate + CoA => (2E)-dodecenoyl-CoA + H+ + O2  (mitochondria)

8. MAR01227
   4(S)-hydroxy-dodec-(6Z)-enoate + CoA => (2E)-dodecenoyl-CoA + H+ + O2  (mitochondria)

9. MAR05233
   HDL remnant => 2 apoA1 + 30 H+ + 90 PC-LD pool + 25 PE-LD pool + 30 PS-LD pool + 75 SM pool  (lysosome) Closed in the default model.

10. MAR05234
   2 apoA1 + 20 cholesterol + 160 cholesterol-ester pool + 30 H+ + 90 PC-LD pool + 25 PE-LD pool + 30 PS-LD pool + 75 SM pool => HDL  (endoplasmic reticulum) Closed in the default model.

11. MAR05238
   LDL remnant => 25 2-lysolecithin pool + apoB100 + 110 CDP-diacylglycerol-LD-PI pool + 220 H+ + 425 PC-LD pool + 30 PE-LD pool + 160 SM pool  (lysosome)

12. MAR05239
   25 2-lysolecithin pool + apoB100 + 110 CDP-diacylglycerol-LD-PI pool + 680 cholesterol + 1515 cholesterol-ester pool + 220 H+ + 425 PC-LD pool + 30 PE-LD pool + 160 SM pool => LDL  (endoplasmic reticulum) Closed in the default model.

13. MAR05243
   VLDL remnant => 165 2-lysolecithin pool + apoB100 + 7 apoE + 500 cholesterol + 1645 cholesterol-ester pool + H+ + 2165 PC-LD pool + 185 PE-LD pool + PI pool + 755 SM pool  (lysosome)

14. cholesterol-ester pool formation and breakdown
   cholesterol-ester pool <=> 0.0004 cholesterol-ester-10,13,16,19-docosa + 0.0004 cholesterol-ester-10,13,16-docosa + 0.0004 cholesterol-ester-10-hepta + 0.0004 cholesterol-ester-11,14,17-eico + 0.0004 cholesterol-ester-11,14-eicosa + 0.0004 cholesterol-ester-11-docose + 0.0004 cholesterol-ester-11-eico + 0.0004 cholesterol-ester-12,15,18,21-tetracosa + 0.0004 cholesterol-ester-13,16,19-doco + 0.0004 cholesterol-ester-13,16-docosa + 0.0004 cholesterol-ester-13-docose + 0.0004 cholesterol-ester-13-eicose + 0.0004 cholesterol-ester-13-octade + 0.0004 cholesterol-ester-15-tetra + 0.0278 cholesterol-ester-4,7,10,13,16,19-doco + 0.0038 cholesterol-ester-4,7,10,13,16-docosa + 0.0116 cholesterol-ester-5,8,11,14,17-eico + 0.0004 cholesterol-ester-5,8,11-eico + 0.0004 cholesterol-ester-5-tetra + 0.0004 cholesterol-ester-6,9,12,15,18,21-tetra + 0.0004 cholesterol-ester-6,9,12,15,18-tetraco + 0.0025 cholesterol-ester-6,9,12,15-octa + 0.0004 cholesterol-ester-6,9-octa + 0.0059 cholesterol-ester-7,10,13,16,19-docosa + 0.0014 cholesterol-ester-7,10,13,16-docosa + 0.0004 cholesterol-ester-7-hexa + 0.0004 cholesterol-ester-7-octade + 0.0004 cholesterol-ester-7-tetrade + 0.0115 cholesterol-ester-8,11,14,17-eico + 0.0004 cholesterol-ester-8,11-eico + 0.0004 cholesterol-ester-9,12,15,18,21-tetra + 0.0004 cholesterol-ester-9,12,15,18-tetraco + 0.0004 cholesterol-ester-9-eicose + 0.0004 cholesterol-ester-9-heptade + 0.0004 cholesterol-ester-9-octa + 0.0004 cholesterol-ester-9-tetrade + 0.1083 cholesterol-ester-arach + 0.025 cholesterol-ester-cis-vac + 0.0215 cholesterol-ester-dihomo-gamma + 0.0004 cholesterol-ester-docosa + 0.0004 cholesterol-ester-eico + 0.0029 cholesterol-ester-gamma-lin + 0.0004 cholesterol-ester-heneico + 0.0004 cholesterol-ester-hepta + 0.0004 cholesterol-ester-hexacosa + 0.0004 cholesterol-ester-hexecose + 0.0004 cholesterol-ester-laur + 0.1915 cholesterol-ester-lin + 0.0084 cholesterol-ester-linolen + 0.0133 cholesterol-ester-myrist + 0.0004 cholesterol-ester-nanode + 0.1545 cholesterol-ester-ol + 0.222 cholesterol-ester-palm + 0.0219 cholesterol-ester-palmn + 0.0004 cholesterol-ester-penta + 0.1498 cholesterol-ester-stea + 0.0004 cholesterol-ester-tetraco + 0.0004 cholesterol-ester-trico + 0.0004 cholesterol-ester-tridec  (lysosome)

15. MAR05244
   165 2-lysolecithin pool + apoB100 + 7 apoE + 500 cholesterol + 1645 cholesterol-ester pool + H+ + 2165 PC-LD pool + 185 PE-LD pool + PI pool + 755 SM pool + 10385 TAG-VLDL pool => VLDL  (endoplasmic reticulum) Closed in the default model.

16. MAR05247
   chylomicron remnant => 2-lysolecithin pool + apoB48 + apoE + 2 cholesterol + 3 cholesterol-ester pool + 2 H+ + PC-LD pool + PE-LD pool + PI pool + PS-LD pool + SM pool + 90 TAG-chylomicron pool  (lysosome)

17. MAR09022
   TAG-extraction => 0.5 TAG-chylomicron pool + 0.5 TAG-VLDL pool  (extracellular)

18. 1-acylglycerol-3-phosphate pool formation and breakdown
   1-acylglycerol-3P pool <=> 0.0004 1-acylglycerol-3P-10,13,16,19-doco + 0.0004 1-acylglycerol-3P-10,13,16-docosa + 0.0004 1-acylglycerol-3P-10-heptade + 0.0004 1-acylglycerol-3P-11,14,17-eico + 0.0004 1-acylglycerol-3P-11,14-eicosa + 0.0004 1-acylglycerol-3P-11-docose + 0.0004 1-acylglycerol-3P-11-eico + 0.0004 1-acylglycerol-3P-12,15,18,21-tetra + 0.0004 1-acylglycerol-3P-13,16,19-doco + 0.0004 1-acylglycerol-3P-13,16-docosa + 0.0004 1-acylglycerol-3P-13-docose + 0.0004 1-acylglycerol-3P-13-eicose + 0.0004 1-acylglycerol-3P-13-octade + 0.0004 1-acylglycerol-3P-15-tetra + 0.0278 1-acylglycerol-3P-4,7,10,13,16,19-doco + 0.0038 1-acylglycerol-3P-4,7,10,13,16-docosa + 0.0116 1-acylglycerol-3P-5,8,11,14,17-eico + 0.0004 1-acylglycerol-3P-5,8,11-eico + 0.0004 1-acylglycerol-3P-5-tetrade + 0.0004 1-acylglycerol-3P-6,9,12,15,18,21-tetra + 0.0004 1-acylglycerol-3P-6,9,12,15,18-tetraco + 0.0025 1-acylglycerol-3P-6,9,12,15-octa + 0.0004 1-acylglycerol-3P-6,9-octa + 0.0059 1-acylglycerol-3P-7,10,13,16,19-docosa + 0.0014 1-acylglycerol-3P-7,10,13,16-docosa + 0.0004 1-acylglycerol-3P-7-hexade + 0.0004 1-acylglycerol-3P-7-octade + 0.0004 1-acylglycerol-3P-7-tetrade + 0.0115 1-acylglycerol-3P-8,11,14,17-eico + 0.0004 1-acylglycerol-3P-8,11-eico + 0.0004 1-acylglycerol-3P-9,12,15,18,21-tetra + 0.0004 1-acylglycerol-3P-9,12,15,18-tetraco + 0.0004 1-acylglycerol-3P-9-eicose + 0.0004 1-acylglycerol-3P-9-heptade + 0.0004 1-acylglycerol-3P-9-octade + 0.0004 1-acylglycerol-3P-9-tetrade + 0.1083 1-acylglycerol-3P-arach + 0.025 1-acylglycerol-3P-cis-vac + 0.0215 1-acylglycerol-3P-dihomo-gamma + 0.0004 1-acylglycerol-3P-docosa + 0.0004 1-acylglycerol-3P-eico + 0.0029 1-acylglycerol-3P-gamma-lin + 0.0004 1-acylglycerol-3P-heneico + 0.0004 1-acylglycerol-3P-heptade + 0.0004 1-acylglycerol-3P-hexacosa + 0.0004 1-acylglycerol-3P-hexecose + 0.0004 1-acylglycerol-3P-laur + 0.1915 1-acylglycerol-3P-lin + 0.0084 1-acylglycerol-3P-linolen + 0.0133 1-acylglycerol-3P-myrist + 0.0004 1-acylglycerol-3P-nanode + 0.1545 1-acylglycerol-3P-ol + 0.222 1-acylglycerol-3P-palm + 0.0219 1-acylglycerol-3P-palmn + 0.0004 1-acylglycerol-3P-pentade + 0.1498 1-acylglycerol-3P-stea + 0.0004 1-acylglycerol-3P-tetraco + 0.0004 1-acylglycerol-3P-trico + 0.0004 1-acylglycerol-3P-tridec  (cytosol)

19. MAR00561
   0.0001 1-acylglycerol-3P-10,13,16,19-doco + 0.0001 1-acylglycerol-3P-10,13,16-docosa + 0.0001 1-acylglycerol-3P-10-heptade + 0.0001 1-acylglycerol-3P-11,14,17-eico + 0.0001 1-acylglycerol-3P-11,14-eicosa + 0.0001 1-acylglycerol-3P-11-docose + 0.0001 1-acylglycerol-3P-11-eico + 0.0001 1-acylglycerol-3P-12,15,18,21-tetra + 0.0001 1-acylglycerol-3P-13,16,19-doco + 0.0001 1-acylglycerol-3P-13,16-docosa + 0.0001 1-acylglycerol-3P-13-docose + 0.0001 1-acylglycerol-3P-13-eicose + 0.0001 1-acylglycerol-3P-13-octade + 0.0001 1-acylglycerol-3P-15-tetra + 0.0081 1-acylglycerol-3P-4,7,10,13,16,19-doco + 0.0016 1-acylglycerol-3P-4,7,10,13,16-docosa + 0.0003 1-acylglycerol-3P-5,8,11,14,17-eico + 0.0001 1-acylglycerol-3P-5,8,11-eico + 0.0001 1-acylglycerol-3P-5-tetrade + 0.0001 1-acylglycerol-3P-6,9,12,15,18,21-tetra + 0.0001 1-acylglycerol-3P-6,9,12,15,18-tetraco + 0.0025 1-acylglycerol-3P-6,9,12,15-octa + 0.0001 1-acylglycerol-3P-6,9-octa + 0.0018 1-acylglycerol-3P-7,10,13,16,19-docosa + 0.0032 1-acylglycerol-3P-7,10,13,16-docosa + 0.0229 1-acylglycerol-3P-7-hexade + 0.0001 1-acylglycerol-3P-7-octade + 0.0001 1-acylglycerol-3P-7-tetrade + 0.0001 1-acylglycerol-3P-8,11,14,17-eico + 0.0001 1-acylglycerol-3P-8,11-eico + 0.0001 1-acylglycerol-3P-9,12,15,18,21-tetra + 0.0001 1-acylglycerol-3P-9,12,15,18-tetraco + 0.0001 1-acylglycerol-3P-9-eicose + 0.0001 1-acylglycerol-3P-9-heptade + 0.0001 1-acylglycerol-3P-9-octade + 0.0001 1-acylglycerol-3P-9-tetrade + 0.0521 1-acylglycerol-3P-arach + 0.0217 1-acylglycerol-3P-cis-vac + 0.0023 1-acylglycerol-3P-dihomo-gamma + 0.0001 1-acylglycerol-3P-docosa + 0.0001 1-acylglycerol-3P-eico + 0.003 1-acylglycerol-3P-gamma-lin + 0.0001 1-acylglycerol-3P-heneico + 0.0001 1-acylglycerol-3P-heptade + 0.0001 1-acylglycerol-3P-hexacosa + 0.0001 1-acylglycerol-3P-hexecose + 0.0001 1-acylglycerol-3P-laur + 0.281 1-acylglycerol-3P-lin + 0.0119 1-acylglycerol-3P-linolen + 0.0024 1-acylglycerol-3P-myrist + 0.0001 1-acylglycerol-3P-nanode + 0.4226 1-acylglycerol-3P-ol + 0.12 1-acylglycerol-3P-palm + 0.0001 1-acylglycerol-3P-palmn + 0.0001 1-acylglycerol-3P-pentade + 0.0384 1-acylglycerol-3P-stea + 0.0001 1-acylglycerol-3P-tetraco + 0.0001 1-acylglycerol-3P-trico + 0.0001 1-acylglycerol-3P-tridec => 1-acylglycerol-3P-bile-PC pool  (cytosol)
   Evidence: PMID 3111757

20. acyl-CoA pool formation and breakdown
   acyl-CoA pool => 0.0004 (10Z)-heptadecenoyl-CoA + 0.0004 (11Z)-docosenoyl-CoA + 0.0004 (11Z)-eicosenoyl-CoA + 0.0004 (11Z,14Z)-eicosadienoyl-CoA + 0.0004 (11Z,14Z,17Z)-eicosatrienoyl-CoA + 0.0004 (13Z)-docosenoyl-CoA + 0.0004 (13Z)-eicosenoyl-CoA + 0.0004 (13Z)-octadecenoyl-CoA + 0.0004 (13Z,16Z)-docosadienoyl-CoA + 0.0004 (15Z)-tetracosenoyl-CoA + 0.0038 (4Z,7Z,10Z,13Z,16Z)-docosapentaenoyl-CoA + 0.0278 (4Z,7Z,10Z,13Z,16Z,19Z)-docosahexaenoyl-CoA + 0.0004 (5Z,8Z,11Z)-eicosatrienoyl-CoA + 0.0116 (5Z,8Z,11Z,14Z,17Z)-eicosapentaenoyl-CoA + 0.0004 (6Z,9Z)-octadecadienoyl-CoA + 0.0025 (6Z,9Z,12Z,15Z)-octadecatetraenoyl-CoA + 0.0004 (6Z,9Z,12Z,15Z,18Z)-tetracosapentaenoyl-CoA + 0.0004 (6Z,9Z,12Z,15Z,18Z,21Z)-tetracosahexaenoyl-CoA + 0.0004 (7Z)-octadecenoyl-CoA + 0.0004 (7Z)-tetradecenoyl-CoA + 0.0014 (7Z,10Z,13Z,16Z)-docosatetraenoyl-CoA + 0.0059 (7Z,10Z,13Z,16Z,19Z)-docosapentaenoyl-CoA + 0.0004 (8Z,11Z)-eicosadienoyl-CoA + 0.0115 (8Z,11Z,14Z,17Z)-eicosatetraenoyl-CoA + 0.0004 (9E)-octadecenoyl-CoA + 0.0004 (9E)-tetradecenoyl-CoA + 0.0004 (9Z,12Z,15Z,18Z)-tetracosatetraenoyl-CoA + 0.0004 (9Z,12Z,15Z,18Z,21Z)-tetracosapentaenoyl-CoA + 0.0004 10,13,16,19-docosatetraenoyl-CoA + 0.0004 10,13,16-docosatrienoyl-CoA + 0.0004 12,15,18,21-tetracosatetraenoyl-CoA + 0.0004 13,16,19-docosatrienoyl-CoA + 0.0004 5-tetradecenoyl-CoA + 0.0004 7-hexadecenoyl-CoA + 0.0004 9-eicosenoyl-CoA + 0.0004 9-heptadecenoyl-CoA + 0.1083 arachidonyl-CoA + 0.025 cis-vaccenoyl-CoA + 0.0215 dihomo-gamma-linolenoyl-CoA + 0.0004 docosanoyl-CoA + 0.0004 eicosanoyl-CoA + 0.0029 gamma-linolenoyl-CoA + 0.0004 heneicosanoyl-CoA + 0.0004 heptadecanoyl-CoA + 0.0004 hexacosanoyl-CoA + 0.0004 hexacosenoyl-CoA + 0.0004 lauroyl-CoA + 0.0084 linolenoyl-CoA + 0.1915 linoleoyl-CoA + 0.0133 myristoyl-CoA + 0.0004 nonadecanoyl-CoA + 0.1545 oleoyl-CoA + 0.0219 palmitoleoyl-CoA + 0.222 palmitoyl-CoA + 0.0004 pentadecanoyl-CoA + 0.1498 stearoyl-CoA + 0.0004 tetracosanoyl-CoA + 0.0004 tricosanoyl-CoA + 0.0004 tridecanoyl-CoA  (cytosol) Closed in the default model.

21. MAR00553
   0.0001 (10Z)-heptadecenoyl-CoA + 0.0001 (11Z)-docosenoyl-CoA + 0.0001 (11Z)-eicosenoyl-CoA + 0.0001 (11Z,14Z)-eicosadienoyl-CoA + 0.0001 (11Z,14Z,17Z)-eicosatrienoyl-CoA + 0.0001 (13Z)-docosenoyl-CoA + 0.0001 (13Z)-eicosenoyl-CoA + 0.0001 (13Z)-octadecenoyl-CoA + 0.0001 (13Z,16Z)-docosadienoyl-CoA + 0.0001 (15Z)-tetracosenoyl-CoA + 0.0016 (4Z,7Z,10Z,13Z,16Z)-docosapentaenoyl-CoA + 0.0081 (4Z,7Z,10Z,13Z,16Z,19Z)-docosahexaenoyl-CoA + 0.0001 (5Z,8Z,11Z)-eicosatrienoyl-CoA + 0.0003 (5Z,8Z,11Z,14Z,17Z)-eicosapentaenoyl-CoA + 0.0001 (6Z,9Z)-octadecadienoyl-CoA + 0.0025 (6Z,9Z,12Z,15Z)-octadecatetraenoyl-CoA + 0.0001 (6Z,9Z,12Z,15Z,18Z)-tetracosapentaenoyl-CoA + 0.0001 (6Z,9Z,12Z,15Z,18Z,21Z)-tetracosahexaenoyl-CoA + 0.0001 (7Z)-octadecenoyl-CoA + 0.0001 (7Z)-tetradecenoyl-CoA + 0.0032 (7Z,10Z,13Z,16Z)-docosatetraenoyl-CoA + 0.0018 (7Z,10Z,13Z,16Z,19Z)-docosapentaenoyl-CoA + 0.0001 (8Z,11Z)-eicosadienoyl-CoA + 0.0001 (8Z,11Z,14Z,17Z)-eicosatetraenoyl-CoA + 0.0001 (9E)-octadecenoyl-CoA + 0.0001 (9E)-tetradecenoyl-CoA + 0.0001 (9Z,12Z,15Z,18Z)-tetracosatetraenoyl-CoA + 0.0001 (9Z,12Z,15Z,18Z,21Z)-tetracosapentaenoyl-CoA + 0.0001 10,13,16,19-docosatetraenoyl-CoA + 0.0001 10,13,16-docosatrienoyl-CoA + 0.0001 12,15,18,21-tetracosatetraenoyl-CoA + 0.0001 13,16,19-docosatrienoyl-CoA + 0.0001 5-tetradecenoyl-CoA + 0.0229 7-hexadecenoyl-CoA + 0.0001 9-eicosenoyl-CoA + 0.0001 9-heptadecenoyl-CoA + 0.0521 arachidonyl-CoA + 0.0217 cis-vaccenoyl-CoA + 0.0023 dihomo-gamma-linolenoyl-CoA + 0.0001 docosanoyl-CoA + 0.0001 eicosanoyl-CoA + 0.003 gamma-linolenoyl-CoA + 0.0001 heneicosanoyl-CoA + 0.0001 heptadecanoyl-CoA + 0.0001 hexacosanoyl-CoA + 0.0001 hexacosenoyl-CoA + 0.0001 lauroyl-CoA + 0.0119 linolenoyl-CoA + 0.281 linoleoyl-CoA + 0.0024 myristoyl-CoA + 0.0001 nonadecanoyl-CoA + 0.4226 oleoyl-CoA + 0.0001 palmitoleoyl-CoA + 0.12 palmitoyl-CoA + 0.0001 pentadecanoyl-CoA + 0.0384 stearoyl-CoA + 0.0001 tetracosanoyl-CoA + 0.0001 tricosanoyl-CoA + 0.0001 tridecanoyl-CoA => acyl-CoA-bile-PC pool  (cytosol)
   Evidence: PMID 3111757

22. cholesterol-ester pool formation and breakdown
   cholesterol-ester pool <=> 0.0004 cholesterol-ester-10,13,16,19-docosa + 0.0004 cholesterol-ester-10,13,16-docosa + 0.0004 cholesterol-ester-10-hepta + 0.0004 cholesterol-ester-11,14,17-eico + 0.0004 cholesterol-ester-11,14-eicosa + 0.0004 cholesterol-ester-11-docose + 0.0004 cholesterol-ester-11-eico + 0.0004 cholesterol-ester-12,15,18,21-tetracosa + 0.0004 cholesterol-ester-13,16,19-doco + 0.0004 cholesterol-ester-13,16-docosa + 0.0004 cholesterol-ester-13-docose + 0.0004 cholesterol-ester-13-eicose + 0.0004 cholesterol-ester-13-octade + 0.0004 cholesterol-ester-15-tetra + 0.0278 cholesterol-ester-4,7,10,13,16,19-doco + 0.0038 cholesterol-ester-4,7,10,13,16-docosa + 0.0116 cholesterol-ester-5,8,11,14,17-eico + 0.0004 cholesterol-ester-5,8,11-eico + 0.0004 cholesterol-ester-5-tetra + 0.0004 cholesterol-ester-6,9,12,15,18,21-tetra + 0.0004 cholesterol-ester-6,9,12,15,18-tetraco + 0.0025 cholesterol-ester-6,9,12,15-octa + 0.0004 cholesterol-ester-6,9-octa + 0.0059 cholesterol-ester-7,10,13,16,19-docosa + 0.0014 cholesterol-ester-7,10,13,16-docosa + 0.0004 cholesterol-ester-7-hexa + 0.0004 cholesterol-ester-7-octade + 0.0004 cholesterol-ester-7-tetrade + 0.0115 cholesterol-ester-8,11,14,17-eico + 0.0004 cholesterol-ester-8,11-eico + 0.0004 cholesterol-ester-9,12,15,18,21-tetra + 0.0004 cholesterol-ester-9,12,15,18-tetraco + 0.0004 cholesterol-ester-9-eicose + 0.0004 cholesterol-ester-9-heptade + 0.0004 cholesterol-ester-9-octa + 0.0004 cholesterol-ester-9-tetrade + 0.1083 cholesterol-ester-arach + 0.025 cholesterol-ester-cis-vac + 0.0215 cholesterol-ester-dihomo-gamma + 0.0004 cholesterol-ester-docosa + 0.0004 cholesterol-ester-eico + 0.0029 cholesterol-ester-gamma-lin + 0.0004 cholesterol-ester-heneico + 0.0004 cholesterol-ester-hepta + 0.0004 cholesterol-ester-hexacosa + 0.0004 cholesterol-ester-hexecose + 0.0004 cholesterol-ester-laur + 0.1915 cholesterol-ester-lin + 0.0084 cholesterol-ester-linolen + 0.0133 cholesterol-ester-myrist + 0.0004 cholesterol-ester-nanode + 0.1545 cholesterol-ester-ol + 0.222 cholesterol-ester-palm + 0.0219 cholesterol-ester-palmn + 0.0004 cholesterol-ester-penta + 0.1498 cholesterol-ester-stea + 0.0004 cholesterol-ester-tetraco + 0.0004 cholesterol-ester-trico + 0.0004 cholesterol-ester-tridec  (endoplasmic reticulum)

23. MAR00031
   0.19 1,2-diacylglycerol-LD-TAG pool + 0.0014 1-acyl-PE pool + 0.0024 1-radyl-2-acyl-sn-glycero-3-phosphocholine + 0.0006 2-lysolecithin pool + 0.005 cholesterol + 0.34 cholesterol-ester pool + 0.0008 O-1-alk-1-enyl-2-acyl-sn-glycero-3-phosphoethanolamine + 0.0092 PC-LD pool + 0.0034 PE-LD pool + 0.0016 PI pool + 0.0002 PS-LD pool + 0.0004 SM pool + 0.44 TAG-LD pool + 0.005 fatty acid pool => lipid droplet  (cytosol)
   Genes: PLIN3 or FITM1 or PLIN2 or PLIN1 or PLIN4 or BSCL2 or CIDEA or FITM2 Closed in the default model.

24. MAR00032
   lipid droplet => 0.19 1,2-diacylglycerol-LD-TAG pool + 0.0014 1-acyl-PE pool + 0.0024 1-radyl-2-acyl-sn-glycero-3-phosphocholine + 0.0006 2-lysolecithin pool + 0.005 cholesterol + 0.34 cholesterol-ester pool + 0.0008 O-1-alk-1-enyl-2-acyl-sn-glycero-3-phosphoethanolamine + 0.0092 PC-LD pool + 0.0034 PE-LD pool + 0.0016 PI pool + 0.0002 PS-LD pool + 0.0004 SM pool + 0.44 TAG-LD pool + 0.005 fatty acid pool  (cytosol)
   Genes: PRKACA or PRKACB or PRKACG or FABP4 or PPP1CA or PPP1CC or PPP1CB Closed in the default model.

25. Fatty acid pool formation and breakdown
   fatty acid pool <=> 0.0004 (10Z)-heptadecenoic acid + 0.0004 (11Z,14Z)-eicosadienoic acid + 0.0004 (11Z,14Z,17Z)-eicosatrienoic acid + 0.0004 (13Z)-eicosenoic acid + 0.0004 (13Z)-octadecenoic acid + 0.0004 (13Z,16Z)-docosadienoic acid + 0.0038 (4Z,7Z,10Z,13Z,16Z)-DPA + 0.0004 (6Z,9Z)-octadecadienoic acid + 0.0004 (6Z,9Z,12Z,15Z,18Z)-TPA + 0.0004 (6Z,9Z,12Z,15Z,18Z,21Z)-THA + 0.0004 (7Z)-octadecenoic acid + 0.0004 (7Z)-tetradecenoic acid + 0.0004 (9E)-tetradecenoic acid + 0.0004 (9Z,12Z,15Z,18Z)-TTA + 0.0004 (9Z,12Z,15Z,18Z,21Z)-TPA + 0.0004 10,13,16,19-docosatetraenoic acid + 0.0004 10,13,16-docosatriynoic acid + 0.0004 12,15,18,21-tetracosatetraenoic acid + 0.0004 13,16,19-docosatrienoic acid + 0.0004 7-palmitoleic acid + 0.0004 8,11-eicosadienoic acid + 0.0004 9-eicosenoic acid + 0.0004 9-heptadecylenic acid + 0.0014 adrenic acid + 0.1083 arachidonate + 0.0004 behenic acid + 0.0004 cerotic acid + 0.0004 cis-cetoleic acid + 0.0004 cis-erucic acid + 0.0004 cis-gondoic acid + 0.025 cis-vaccenic acid + 0.0278 DHA + 0.0215 dihomo-gamma-linolenate + 0.0059 DPA + 0.0004 eicosanoate + 0.0004 elaidate + 0.0116 EPA + 0.0029 gamma-linolenate + 0.0004 henicosanoic acid + 0.0004 lauric acid + 0.0004 lignocerate + 0.1915 linoleate + 0.0084 linolenate + 0.0004 margaric acid + 0.0004 mead acid + 0.0133 myristic acid + 0.0004 nervonic acid + 0.0004 nonadecylic acid + 0.1545 oleate + 0.0115 omega-3-arachidonic acid + 0.222 palmitate + 0.0219 palmitolate + 0.0004 pentadecylic acid + 0.0004 physeteric acid + 0.1498 stearate + 0.0025 stearidonic acid + 0.0004 tricosanoic acid + 0.0004 tridecylic acid + 0.0004 ximenic acid  (cytosol)